Cysteine and methionine metabolism in Eubacterium ventriosum ATCC 27560
Subsystem of . (ModelSEED/MicrobiomeNotebooks), a genome-scale metabolic model of Eubacterium ventriosum ATCC 27560. It holds 18 reactions and 14 genes.
The model file names no subsystems; reactions are grouped by the subsystem or pathway that their identifiers have in BiGG, VMH, KEGG or MetaCyc, so a group may be only a fragment of its pathway.

- Acetyl-CoA + L-Serine => CoA + O-Acetyl-L-serine in the cytosol. acetyl-CoA:L-serine O-acetyltransferase (EC 2.3.1.30), encoded by KGLJGB_10075.
- H2S + O-Acetyl-L-serine => Acetate + L-Cysteine in the cytosol. O3-acetyl-L-serine:hydrogen-sulfide 2-amino-2-carboxyethyltransferase (EC 2.5.1.47, 2.5.1.65), encoded by KGLJGB_06470.
- L-Cysteine + O-Acetyl-L-homoserine <=> Acetate + H+ + Cystathionine in the cytosol. O-Acetyl-L-homoserine succinate-lyase (adding cysteine) (EC 2.5.1.48), encoded by KGLJGB_08520.
- 2-Oxoglutarate + L-Cysteine <=> L-Glutamate + Mercaptopyruvate in the cytosol. L-Cysteine:2-oxoglutarate aminotransferase (EC 2.6.1.1, 2.6.1.3), encoded by KGLJGB_04130 or KGLJGB_06980.
- 2-Oxoglutarate + L-Cysteate <=> L-Glutamate + 3-Sulfopyruvate in the cytosol. L-Cysteate:2-oxoglutarate aminotransferase (EC 2.6.1.1), encoded by KGLJGB_04130 or KGLJGB_06980.
- L-Cysteine + O-Succinyl-L-homoserine => Succinate + H+ + (2R)-2-azaniumyl-4-{[(2R)-2-azaniumyl-2-carboxylatoethyl]sulfanyl}butanoate in the cytosol. O-Succinyl-L-homoserine succinate-lyase (adding cysteine) (EC 2.5.1.48, 4.2.99.9), encoded by KGLJGB_08520 or KGLJGB_06475 or KGLJGB_07465.
- L-Cysteine + O-Acetyl-L-homoserine => Acetate + H+ + (2R)-2-azaniumyl-4-{[(2R)-2-azaniumyl-2-carboxylatoethyl]sulfanyl}butanoate in the cytosol. RXN-721, encoded by KGLJGB_08520.
- H2O + 5-Methylthioadenosine <=> Adenine + 5-Methylthio-D-ribose in the cytosol. Methylthioadenosine methylthioribohydrolase (EC 3.2.2.16, 3.2.2.9), encoded by (KGLJGB_02680 or KGLJGB_08710) and (KGLJGB_02680 or KGLJGB_08710).
- H2O + S-Adenosyl-homocysteine <=> Adenine + S-Ribosylhomocysteine in the cytosol. S-Adenosyl-L-homocysteine homocysteinylribohydrolase (EC 3.2.2.9), encoded by KGLJGB_02680 or KGLJGB_08710.
- S-Ribosylhomocysteine => Homocysteine + N-(3-Oxododecanoyl)homoserine lactone in the cytosol. S-(5-deoxy-D-ribos-5-yl)-L-homocysteine homocysteine-lyase[(4S)-4,5-dihydroxypentan-2,3-dione-forming] (EC 4.4.1.21), encoded by KGLJGB_11585.
- Homocysteine + 5-Methyltetrahydrofolate <=> L-Methionine + Tetrahydrofolate in the cytosol. 5-Methyltetrahydrofolate:L-homocysteine S-methyltransferase (EC 2.1.1.13), encoded by KGLJGB_09470 or KGLJGB_09475.
- H2O + ATP + L-Methionine => Phosphate + PPi + S-Adenosyl-L-methionine + H+ in the cytosol. ATP:L-methionine S-adenosyltransferase (EC 2.5.1.6), encoded by KGLJGB_05480.
- H2S2O3 + O-Acetyl-L-homoserine + trdrd => Acetate + H+ + Sulfite + Homocysteine + trdox in the cytosol. O-acetyl-L-homoserine acetate-lyase (L-homocysteine forming), encoded by KGLJGB_06475 or KGLJGB_07465.
- H2S + O-Acetyl-L-homoserine => Acetate + Homocysteine in the cytosol. O-acetyl-L-homoserine:hydrogen sulfide S-(3-amino-3-carboxypropyl)transferase (EC 2.5.1.49, 4.2.99.10), encoded by KGLJGB_06475 or KGLJGB_07465.
- Succinyl-CoA + L-Homoserine => CoA + O-Succinyl-L-homoserine in the cytosol. Succinyl-CoA:L-homoserine O-succinyltransferase (EC 2.3.1.46), encoded by KGLJGB_05200.
- H2S + O-Succinyl-L-homoserine => Succinate + Homocysteine in the cytosol. O4-succinyl-L-homoserine:hydrogen sulfide S-(3-amino-3-carboxypropyl)transferase (EC 2.5.1.-, 2.5.1.48), encoded by KGLJGB_08520 or KGLJGB_06475 or KGLJGB_07465.
- H2O + O-Succinyl-L-homoserine => NH3 + Succinate + H+ + 2-Oxobutyrate in the cytosol. O-Succinyl-L-homoserine succinate-lyase (deaminating; 2-oxobutanoate-forming) (EC 2.5.1.48, 4.3.1.-), encoded by KGLJGB_08520.
- H+ + 5-Methylthioadenosine + 1-Aminocyclopropane-1-carboxylate => S-Adenosyl-L-methionine in the cytosol. S-adenosyl-L-methionine methylthioadenosine-lyase (1-aminocyclopropane-1-carboxylate-forming) (EC 4.4.1.14), no gene assigned.

Genes: KGLJGB_10075, KGLJGB_02680, KGLJGB_08710, KGLJGB_06470, KGLJGB_08520, KGLJGB_06475, KGLJGB_07465, KGLJGB_05480, KGLJGB_04130, KGLJGB_06980, KGLJGB_09470, KGLJGB_09475, KGLJGB_05200, KGLJGB_11585